metaCycRxns (SysBioChalmers/RAVEN): dissimilatory sulfate reduction II (to thiosulfate)
Organism: an organism or community that the file does not name
5 reactions.

1. ATP:sulfate adenylyltransferase (SULFATE-ADENYLYLTRANS-RXN), EC 2.7.7.4
   ATP + H+ + Sulfate ⇌ APS + PPi

2. ADENYLYLSULFATE-REDUCTASE-RXN, EC 1.8.99.2
   AMP + an oxidized electron carrier + 2 H+ + Sulfite ⇌ APS + A(H2)

3. R186-RXN
   Trithionate + A(H2) → an oxidized electron carrier + H+ + H2S2O3 + Sulfite
   Evidence: PMID 199572

4. bisulfite reductase (HYDROGENSULFITE-REDUCTASE-RXN), EC 1.8.99.5
   an oxidized electron carrier + Trithionate + 3 H2O ⇌ A(H2) + 4 H+ + 3 Sulfite

5. RXN-17805, EC 1.8.99.5
   2 A(H2) + 3 H+ + 2 Sulfite → 2 an oxidized electron carrier + H2S2O3 + 3 H2O